AGORA2 Clostridium sp KLE 1755: Aminosugar metabolism
Organism: Clostridium sp KLE 1755
17 reactions and 25 genes.

- N,N-diacetylchitobiose + H2O <-> 2 N-acetyl-D-glucosamine in the cytosol. Hexosaminidase (EC 3.2.1.52), encoded by HMPREF1548_RS18985 or HMPREF1548_RS07415 or HMPREF1548_RS09655. MetaNetX MNXR5635.
- N-acetyl-D-glucosamine <-> N-acetyl-D-mannosamine in the cytosol. N-Acetylglucosamine 2-Epimerase (EC 5.1.3.8), encoded by HMPREF1548_RS05655. KEGG R01207; MetaNetX MNXR95247.
- N-acetyl-D-mannosamine + H2O + Phosphoenolpyruvate -> N-acetylneuraminate + phosphate in the cytosol. N-acetylneuraminate synthase (EC 2.5.1.56, 4.1.3.19), encoded by HMPREF1548_RS14100 or HMPREF1548_RS00345. MetaNetX MNXR26433.
- N-acetylneuraminate -> N-acetyl-D-mannosamine + Pyruvate in the cytosol. N-Acetylneuraminate lyase (EC 4.1.3.3), encoded by HMPREF1548_RS03450 or HMPREF1548_RS13665. Rhea 23299; KEGG R01811; MetaNetX MNXR95296.
- N-acetyl-D-mannosamine + ATP -> N-acetyl-D-mannosamine 6-phosphate(2-) + ADP + H+ in the cytosol. N-Acetyl-D-Mannosamine Kinase (EC 2.7.1.60), encoded by HMPREF1548_RS13680. Rhea 25256; KEGG R02705; MetaNetX MNXR95805.
- N-acetyl-D-mannosamine 6-phosphate(2-) <-> N-acetyl-D-glucosamine 6-phosphate(2-) in the cytosol. N-acetylmannosamine 6-phosphate epimerase (EC 5.1.3.9), encoded by HMPREF1548_RS13670. MetaNetX MNXR81674.
- N-acetyl-D-glucosamine 6-phosphate(2-) + H2O -> Acetate + D-Glucosamine 6-phosphate in the cytosol. N-Acetylglucosamine-6-Phosphate Deacetylase (EC 3.5.1.25), encoded by HMPREF1548_RS22200. Rhea 22939; KEGG R02059; MetaNetX MNXR95528.
- D-Glucosamine 6-phosphate + H2O -> D-Fructose 6-phosphate + Ammonium in the cytosol. Glucosamine-6-Phosphate Deaminase (EC 3.5.99.6), encoded by HMPREF1548_RS22205. Rhea 12175; KEGG R00765; MetaNetX MNXR99905.
- D-Fructose 6-phosphate + L-glutamine -> D-Glucosamine 6-phosphate + L-glutamate in the cytosol. Glutamine-Fructose-6-Phosphate Transaminase (EC 2.6.1.16), encoded by HMPREF1548_RS22785. MetaNetX MNXR100107.
- H2O + UDP-N-acetyl-alpha-D-glucosamine(2-) <-> N-acetyl-D-mannosamine + H+ + UDP in the cytosol. UDP-N-acetyl-D-glucosamine 2-epimerase (Hydrolysis) (EC 3.2.1.183, 5.1.3.14, 5.1.3.7), encoded by HMPREF1548_RS14095. KEGG R00414; MetaNetX MNXR105025.
- N-acetylneuraminate + CTP -> CMP-N-acetyl-beta-neuraminate(2-) + Diphosphate in the cytosol. CMP Sialic Acid Synthase (EC 2.7.7.43), encoded by HMPREF1548_RS00355 or HMPREF1548_RS00360. MetaNetX MNXR68555.
- N-Acetyl-D-glucosamine 1-phosphate + H+ + UTP -> Diphosphate + UDP-N-acetyl-alpha-D-glucosamine(2-) in the cytosol. UDP-N-Acetylglucosamine Diphosphorylase (EC 2.7.7.23), encoded by HMPREF1548_RS09620 and unknown gene. MetaNetX MNXR105033.
- UDP-N-acetyl-alpha-D-glucosamine(2-) <-> UDP-N-acetyl-D-mannosamine in the cytosol. UDP-N-acetylglucosamine 2-epimerase (EC 5.1.3.14), encoded by HMPREF1548_RS14095. MetaNetX MNXR55976.
- UDP-N-acetyl-D-mannosamine + Undecaprenyl diphospho N-acetyl-glucosamine <-> N-Acetyl-beta-D-mannosaminyl-1,4-N-acetyl-D- glucosaminyldiphosphoundecaprenol + H+ + UDP in the cytosol. beta-1,4-N-acetylmannosaminyltransferase (EC 2.4.1.187), encoded by HMPREF1548_RS10825 or HMPREF1548_RS04980. MetaNetX MNXR71097.
- UDP-N-acetyl-alpha-D-glucosamine(2-) <-> UDP-N-acetyl-D-galactosamine(2-) in the cytosol. UDP-N-Acetylglucosamine 4-Epimerase (EC 5.1.3.7), encoded by HMPREF1548_RS14115 or HMPREF1548_RS00465 or HMPREF1548_RS28400. MetaNetX MNXR55978.
- Phosphoenolpyruvate + UDP-N-acetyl-alpha-D-glucosamine(2-) <-> phosphate + UDP-N-acetyl-3-O-(1-carboxyvinyl)-D-glucosamine in the cytosol. UDP-N-acetylglucosamine 1-carboxyvinyltransferase (EC 2.5.1.7), encoded by HMPREF1548_RS23265 or HMPREF1548_RS28450. MetaNetX MNXR55980.
- UDP-D-galactose(2-) -> UDP-D-galacto-1,4-furanose in the cytosol. UDPgalactopyranose mutase (EC 5.4.99.9), encoded by HMPREF1548_RS13695. MetaNetX MNXR55999.